A KEGG organism pathway
Organism: Bacillus glycinifermentans (Prokaryotes > Bacteria > Bacilli > Bacillus) (part 2 of 2)
Projected from a reference pathway through KEGG orthologs, so not all of it need apply to this organism.

Reaction sequence 12:
Step 3: Precursor Z => Molybdopterin. Precursor Z + 2 Thiocarboxy-[sulfur-carrier protein] <=> Molybdopterin + 2 Sulfur-carrier protein (R09395, EC 2.8.1.12). Catalysed by molybdopterin synthase catalytic subunit: moaE (BGLY_1636).
Step 4: Molybdopterin => Adenylated molybdopterin. ATP + Molybdopterin <=> Diphosphate + Adenylated molybdopterin (R09726, EC 2.7.7.75). Catalysed by molybdopterin adenylyltransferase: moaB (BGLY_3471).
Step 5: Adenylated molybdopterin => Molybdoenzyme molybdenum cofactor. Adenylated molybdopterin + Molybdate <=> Molybdoenzyme molybdenum cofactor + AMP + H2O (R09735, EC 2.10.1.1). Catalysed by molybdopterin molybdotransferase: moeA (BGLY_1634).

Reaction sequence 13:
Step 1: IMP => N6-(1,2-Dicarboxyethyl)-AMP. GTP + IMP + L-Aspartate <=> GDP + Orthophosphate + N6-(1,2-Dicarboxyethyl)-AMP (R01135, EC 6.3.4.4). Catalysed by adenylosuccinate synthase: purA (BGLY_4704).
Step 2: N6-(1,2-Dicarboxyethyl)-AMP => AMP. N6-(1,2-Dicarboxyethyl)-AMP <=> Fumarate + AMP (R01083, EC 4.3.2.2). Catalysed by adenylosuccinate lyase: purB (BGLY_0719).
Step 3: AMP => ADP. ATP + AMP <=> 2 ADP (R00127, EC 2.7.4.3). Catalysed by adenylate kinase: adk (BGLY_0144).
Step 4: ADP => ATP. ATP + NDP <=> ADP + Nucleoside triphosphate (R00331, EC 2.7.4.6). Catalysed by nucleoside-diphosphate kinase: ndk.

Reaction sequence 14:
Step 1: Tetrahydrofolate => 5,10-Methylenetetrahydrofolate. 5,10-Methylenetetrahydrofolate + Glycine + H2O <=> Tetrahydrofolate + L-Serine (R00945, EC 2.1.2.1). Catalysed by glycine hydroxymethyltransferase: glyA (BGLY_4340).
Step 2: 5,10-Methylenetetrahydrofolate <=> 5,10-Methenyltetrahydrofolate. 5,10-Methylenetetrahydrofolate + NADP+ <=> 5,10-Methenyltetrahydrofolate + NADPH (R01220, EC 1.5.1.5). Catalysed by methylenetetrahydrofolate dehydrogenase (NADP+) / methenyltetrahydrofolate cyclohydrolase: folD (BGLY_2879).
Step 3: 5,10-Methenyltetrahydrofolate <=> 10-Formyltetrahydrofolate. 5,10-Methenyltetrahydrofolate + H2O <=> 10-Formyltetrahydrofolate + H+ (R01655, EC 3.5.4.9). Catalysed by methylenetetrahydrofolate dehydrogenase (NADP+) / methenyltetrahydrofolate cyclohydrolase: folD.
Step 4: 10-Formyltetrahydrofolate => Tetrahydrofolate. Tetrahydrofolate + Formate + ATP <=> ADP + Orthophosphate + 10-Formyltetrahydrofolate (R00943, EC 6.3.4.3). Catalysed by formate--tetrahydrofolate ligase: fhs (BGLY_2582).

Reaction sequence 15:
Step 1: Octanoyl-[acp] => [Glycine cleavage system H]-N6-octanoyl-L-lysine. Octanoyl-[acp] + Glycine cleavage system H <=> [Glycine cleavage system H]-N6-octanoyl-L-lysine + Acyl-carrier protein (R12428, EC 2.3.1.181). Catalysed by lipoyl(octanoyl) transferase: lipM (BGLY_2903).
Step 2: [Glycine cleavage system H]-N6-octanoyl-L-lysine => Dihydrolipoylprotein. [Glycine cleavage system H]-N6-octanoyl-L-lysine + [Fe-S] cluster scaffold protein carrying a [4Fe-4S]2+ cluster + 2 S-Adenosyl-L-methionine + 2 Reduced [2Fe-2S] ferredoxin + 8 H+ <=> Dihydrolipoylprotein + [Fe-S] cluster scaffold protein + 2 Hydrogen sulfide + 4 Fe2+ + 2 L-Methionine + 2 5'-Deoxyadenosine + 2 Oxidized [2Fe-2S] ferredoxin (R12424, EC 2.8.1.8). Catalysed by lipoyl synthase: lipA (BGLY_3803).
Step 3: Dihydrolipoylprotein => Enzyme N6-(dihydrolipoyl)lysine. Dihydrolipoylprotein + Lipoyl-carrier protein E2 <=> Glycine cleavage system H + Enzyme N6-(dihydrolipoyl)lysine (R12432, EC 2.3.1.204). Catalysed by lipoyl-[GcvH]:protein N-lipoyltransferase: BGLY_4392.

Reaction sequence 16:
Step 1: L-Glutamate => L-Glutamyl-tRNA(Glu). tRNA(Glu) + L-Glutamate + ATP <=> L-Glutamyl-tRNA(Glu) + Diphosphate + AMP (R05578, EC 6.1.1.24). Catalysed by nondiscriminating glutamyl-tRNA synthetase: gltX (BGLY_0100).
Step 2: L-Glutamyl-tRNA(Glu) => (S)-4-Amino-5-oxopentanoate. Reaction R04109 (hemA), as in step 1 of reaction sequence 3.
Step 3: (S)-4-Amino-5-oxopentanoate => 5-Aminolevulinate. Reaction R02272 (hemL1, hemL2), as in step 2 of reaction sequence 3.
Step 4: 5-Aminolevulinate => Porphobilinogen. Reaction R00036 (hemB), as in step 3 of reaction sequence 3.
Step 5: Porphobilinogen => Hydroxymethylbilane. Reaction R00084 (hemC), as in step 4 of reaction sequence 3.
Step 6: Hydroxymethylbilane => Uroporphyrinogen III. Reaction R03165 (hemD, BGLY_3272, BGLY_0501), as in step 5 of reaction sequence 3.
Step 7: Uroporphyrinogen III => Coproporphyrinogen III. Reaction R03197 (hemE), as in step 6 of reaction sequence 3.
Step 8: Coproporphyrinogen III => Protoporphyrinogen IX. Coproporphyrinogen III + 2 S-Adenosyl-L-methionine <=> Protoporphyrinogen IX + 2 CO2 + 2 L-Methionine + 2 5'-Deoxyadenosine (R06895, EC 1.3.98.3). Catalysed by oxygen-independent coproporphyrinogen III oxidase: hemZ (BGLY_1093), hemN (BGLY_3010).
Step 9: Protoporphyrinogen IX => Protoporphyrin. Protoporphyrinogen IX + 3 Oxygen <=> Protoporphyrin + 3 Hydrogen peroxide (R03222, EC 1.3.3.4). Catalysed by protoporphyrinogen/coproporphyrinogen III oxidase: hemY.
Step 10: Protoporphyrin => Heme. Protoporphyrin + Fe2+ <=> Heme + 2 H+ (R00310, EC 4.98.1.1). Catalysed by protoporphyrin/coproporphyrin ferrochelatase: hemH, BGLY_4479.

Reaction sequence 17 (genes listed for only part of it):
Step 1: Malonyl-[acyl-carrier protein] => Malonyl-[acp] methyl ester. Reaction R09543. No gene is listed for this step.
Step 2: Malonyl-[acp] methyl ester => 3-Ketoglutaryl-[acp] methyl ester. Malonyl-[acp] methyl ester + Malonyl-[acyl-carrier protein] <=> 3-Ketoglutaryl-[acp] methyl ester + CO2 + Acyl-carrier protein (R10115, EC 2.3.1.179). Catalysed by 3-oxoacyl-[acyl-carrier-protein] synthase II: BGLY_0678, fabF (BGLY_1249).
Step 3: 3-Ketoglutaryl-[acp] methyl ester => 3-Hydroxyglutaryl-[acp] methyl ester. 3-Ketoglutaryl-[acp] methyl ester + NADPH + H+ <=> 3-Hydroxyglutaryl-[acp] methyl ester + NADP+ (R10116, EC 1.1.1.100). Catalysed by 3-oxoacyl-[acyl-carrier protein] reductase: BGLY_0612, BGLY_1598, fabG1 (BGLY_1807), fabG2 (BGLY_2105), yvaG (BGLY_2462), BGLY_3116, ytkK (BGLY_3467).
Step 4: 3-Hydroxyglutaryl-[acp] methyl ester => Enoylglutaryl-[acp] methyl ester. 3-Hydroxyglutaryl-[acp] methyl ester <=> Enoylglutaryl-[acp] methyl ester + H2O (R10117, EC 4.2.1.59). Catalysed by 3-hydroxyacyl-[acyl-carrier-protein] dehydratase: BGLY_0505, fabZ (BGLY_4279).
Step 5: Enoylglutaryl-[acp] methyl ester => Glutaryl-[acp] methyl ester. Enoylglutaryl-[acp] methyl ester + NADPH + H+ <=> Glutaryl-[acp] methyl ester + NADP+ (R10118, EC 1.3.1.10). Catalysed by enoyl-[acyl-carrier protein] reductase I: fabI (BGLY_1285).
Step 6: Glutaryl-[acp] methyl ester => 3-Ketopimeloyl-[acp] methyl ester. Glutaryl-[acp] methyl ester + Malonyl-[acyl-carrier protein] <=> 3-Ketopimeloyl-[acp] methyl ester + CO2 + Acyl-carrier protein (R10119, EC 2.3.1.179). Catalysed by 3-oxoacyl-[acyl-carrier-protein] synthase II: BGLY_0678, fabF.
Step 7: 3-Ketopimeloyl-[acp] methyl ester => 3-Hydroxypimeloyl-[acp] methyl ester. 3-Ketopimeloyl-[acp] methyl ester + NADPH + H+ <=> 3-Hydroxypimeloyl-[acp] methyl ester + NADP+ (R10120, EC 1.1.1.100). Catalysed by 3-oxoacyl-[acyl-carrier protein] reductase: BGLY_0612, BGLY_1598, fabG1, fabG2, yvaG, BGLY_3116, ytkK.
Step 8: 3-Hydroxypimeloyl-[acp] methyl ester => Enoylpimeloyl-[acp] methyl ester. 3-Hydroxypimeloyl-[acp] methyl ester <=> Enoylpimeloyl-[acp] methyl ester + H2O (R10121, EC 4.2.1.59). Catalysed by 3-hydroxyacyl-[acyl-carrier-protein] dehydratase: BGLY_0505, fabZ.
Step 9: Enoylpimeloyl-[acp] methyl ester => Pimeloyl-[acyl-carrier protein] methyl ester. Enoylpimeloyl-[acp] methyl ester + NADPH + H+ <=> Pimeloyl-[acyl-carrier protein] methyl ester + NADP+ (R10122, EC 1.3.1.10). Catalysed by enoyl-[acyl-carrier protein] reductase I: fabI.
Step 10: Pimeloyl-[acyl-carrier protein] methyl ester => Pimeloyl-[acyl-carrier protein]. Reaction R09725. No gene is listed for this step.

Reaction sequence 18:
Step 1: L-Glutamine => Carbamoyl phosphate. 2 ATP + L-Glutamine + HCO3- + H2O <=> 2 ADP + Orthophosphate + L-Glutamate + Carbamoyl phosphate (R00575, EC 6.3.5.5). Catalysed by carbamoyl-phosphate synthase large subunit: carB (BGLY_1239), pyrAB (BGLY_1766); carbamoyl-phosphate synthase small subunit: carA (BGLY_1238), pyrAA (BGLY_1765).
Step 2: Carbamoyl phosphate => N-Carbamoyl-L-aspartate. Carbamoyl phosphate + L-Aspartate <=> Orthophosphate + N-Carbamoyl-L-aspartate (R01397, EC 2.1.3.2). Catalysed by aspartate carbamoyltransferase catalytic subunit: pyrB (BGLY_1763).
Step 3: N-Carbamoyl-L-aspartate => (S)-Dihydroorotate. (S)-Dihydroorotate + H2O <=> N-Carbamoyl-L-aspartate (R01993, EC 3.5.2.3). Catalysed by dihydroorotase: pyrC (BGLY_1764).
Step 4: (S)-Dihydroorotate => Orotate. (S)-Dihydroorotate + NAD+ <=> Orotate + H+ + NADH (R01869, EC 1.3.1.14). Catalysed by dihydroorotate dehydrogenase electron transfer subunit: pyrK (BGLY_1767); dihydroorotate dehydrogenase (NAD+) catalytic subunit: pyrD (BGLY_1768).
Step 5: Orotate + 5-Phospho-alpha-D-ribose 1-diphosphate => Orotidine 5'-phosphate. Orotidine 5'-phosphate + Diphosphate <=> Orotate + 5-Phospho-alpha-D-ribose 1-diphosphate (R01870, EC 2.4.2.10). Catalysed by orotate phosphoribosyltransferase: pyrE (BGLY_1770).
Step 6: Orotidine 5'-phosphate => UMP. Orotidine 5'-phosphate <=> UMP + CO2 (R00965, EC 4.1.1.23). Catalysed by orotidine-5'-phosphate decarboxylase: pyrF (BGLY_1769).

Further reactions:
- 4-Hydroxy-3-polyprenylbenzoate => 2-Polyprenylphenol. 2-Polyprenylphenol + CO2 <=> 4-Hydroxy-3-polyprenylbenzoate (R04985, EC 4.1.1.98). Catalysed by flavin prenyltransferase: yclB (BGLY_0440).
- 2-Methoxy-6-all-trans-polyprenyl-1,4-benzoquinol => 5-Methoxy-2-methyl-3-(all-trans-polyprenyl)benzene-1,4-diol. S-Adenosyl-L-methionine + 2-Methoxy-6-all-trans-polyprenyl-1,4-benzoquinol <=> S-Adenosyl-L-homocysteine + 5-Methoxy-2-methyl-3-(all-trans-polyprenyl)benzene-1,4-diol (R09737, EC 2.1.1.201). Catalysed by demethylmenaquinone methyltransferase / 2-methoxy-6-polyprenyl-1,4-benzoquinol methylase: menG.
- Cob(II)yrinate a,c diamide => Adenosyl cobyrinate a,c diamide. 2 ATP + 2 Cob(II)yrinate a,c diamide + [Reduced NADPH---hemoprotein reductase] <=> 2 Triphosphate + 2 Adenosyl cobyrinate a,c diamide + [Oxidized NADPH---hemoprotein reductase] (R12184, EC 2.5.1.17). Catalysed by cob(I)alamin adenosyltransferase: BGLY_3894.
- D-Fructose 6-phosphate => D-Mannose 6-phosphate. D-Mannose 6-phosphate <=> D-Fructose 6-phosphate (R00772, EC 5.3.1.8). Catalysed by mannose-6-phosphate isomerase: BGLY_2334, BGLY_4219.
- D-Glucose 1-phosphate => UDP-glucose. UTP + D-Glucose 1-phosphate <=> Diphosphate + UDP-glucose (R00289, EC 2.7.7.9). Catalysed by UTP--glucose-1-phosphate uridylyltransferase: yngB (BGLY_1300), gtaB (BGLY_4208).
- UDP-glucose => UDP-glucuronate. UDP-glucose + H2O + 2 NAD+ <=> UDP-glucuronate + 2 NADH + 2 H+ (R00286, EC 1.1.1.22). Catalysed by UDPglucose 6-dehydrogenase: tuaD (BGLY_4199), BGLY_4256.
- 2-Oxo-3-hydroxy-4-phosphobutanoate <=> O-Phospho-4-hydroxy-L-threonine. O-Phospho-4-hydroxy-L-threonine + 2-Oxoglutarate <=> 2-Oxo-3-hydroxy-4-phosphobutanoate + L-Glutamate (R05085, EC 2.6.1.52). Catalysed by phosphoserine aminotransferase: serC (BGLY_1116).
- Thiamin monophosphate => Thiamine. Thiamin monophosphate + H2O <=> Thiamine + Orthophosphate (R02135, EC 3.1.3.1). Catalysed by alkaline phosphatase: BGLY_1037, phoB.
- Thiamine => Thiamin diphosphate. ATP + Thiamine <=> AMP + Thiamin diphosphate (R00619, EC 2.7.6.2). Catalysed by thiamine pyrophosphokinase: thiN (BGLY_1797).
- Pimelate => Pimeloyl-CoA. ATP + Pimelate + CoA <=> AMP + Diphosphate + Pimeloyl-CoA (R03209, EC 6.2.1.14). Catalysed by 6-carboxyhexanoate--CoA ligase: BGLY_0780.
- Phosphoenolpyruvate => (2R)-O-Phospho-3-sulfolactate. (2R)-O-Phospho-3-sulfolactate <=> Sulfite + Phosphoenolpyruvate (R07476, EC 4.4.1.19). Catalysed by phosphosulfolactate synthase: yitD (BGLY_2293).
- Long-chain acyl-[acyl-carrier protein] => Pimeloyl-[acyl-carrier protein]. Long-chain acyl-[acyl-carrier protein] + 2 Reduced flavodoxin + 3 Oxygen <=> Pimeloyl-[acyl-carrier protein] + n-Alkanal + 2 Oxidized flavodoxin + 3 H2O (R10123, EC 1.14.14.46). Catalysed by pimeloyl-[acyl-carrier protein] synthase: BGLY_0785.
- 3-Aminopropanal => beta-Alanine. 3-Aminopropanal + NAD+ + H2O <=> beta-Alanine + NADH + H+ (R00904, EC 1.2.1.3). Catalysed by aldehyde dehydrogenase (NAD+): dhaS (BGLY_2501).
- 8-Amino-7-(carboxyamino)nonanoate => Dethiobiotin. 8-Amino-7-(carboxyamino)nonanoate + ATP <=> Dethiobiotin + ADP + Orthophosphate (R12934, EC 6.3.3.3). Catalysed by dethiobiotin synthetase: BGLY_0783.
- [Lipoyl-carrier protein E2]-N6-octanoyl-L-lysine => Enzyme N6-(dihydrolipoyl)lysine. [Lipoyl-carrier protein E2]-N6-octanoyl-L-lysine + [Fe-S] cluster scaffold protein carrying a [4Fe-4S]2+ cluster + 2 S-Adenosyl-L-methionine + 2 Reduced [2Fe-2S] ferredoxin + 8 H+ <=> Enzyme N6-(dihydrolipoyl)lysine + [Fe-S] cluster scaffold protein + 2 Hydrogen sulfide + 4 Fe2+ + 2 L-Methionine + 2 5'-Deoxyadenosine + 2 Oxidized [2Fe-2S] ferredoxin (R12423, EC 2.8.1.8). Catalysed by lipoyl synthase: lipA.
- Fe-coproporphyrin III => Heme. Fe-coproporphyrin III + 2 S-Adenosyl-L-methionine <=> Heme + 2 CO2 + 2 5'-Deoxyadenosine + 2 L-Methionine (R12002, EC 1.3.98.6). Catalysed by AdoMet-dependent heme synthase: BGLY_2377.
- D-Ribose 5-phosphate + D-Glyceraldehyde 3-phosphate + L-Glutamine => Pyridoxal phosphate. D-Ribose 5-phosphate + D-Glyceraldehyde 3-phosphate + L-Glutamine <=> Pyridoxal phosphate + L-Glutamate + 3 H2O + Orthophosphate (R10089, EC 4.3.3.6). Catalysed by pyridoxal 5'-phosphate synthase pdxS subunit: pdxS (BGLY_0010); pyridoxal 5'-phosphate synthase pdxT subunit: pdxT (BGLY_0011).
- 4-Amino-4-deoxychorismate => 4-Aminobenzoate. 4-Amino-4-deoxychorismate <=> 4-Aminobenzoate + Pyruvate (R05553, EC 4.1.3.38). Catalysed by 4-amino-4-deoxychorismate lyase: BGLY_0084.
- Phylloquinone => Phylloquinol. Phylloquinone + NADH + H+ <=> Phylloquinol + NAD+ (R03816, EC 1.6.5.2). Catalysed by NAD(P)H dehydrogenase (quinone): BGLY_0888; NAD(P)H dehydrogenase (quinone): BGLY_0982; NAD(P)H dehydrogenase (quinone): BGLY_2456.
- Heme => Heme O. Heme + H2O + trans,trans-Farnesyl diphosphate <=> Heme O + Diphosphate (R07411, EC 2.5.1.141). Catalysed by heme o synthase: BGLY_0772, ctaB (BGLY_1697).
- Heme O => Heme A. Heme O + H2O + 2 Acceptor <=> Heme A + 2 Reduced acceptor (R07412, EC 1.17.99.9). Catalysed by heme a synthase: ctaA (BGLY_1696).
- GTP => 7,8-Dihydroneopterin 3'-triphosphate. GTP + H2O <=> 7,8-Dihydroneopterin 3'-triphosphate + Formate (R00424, EC 3.5.4.16). Catalysed by GTP cyclohydrolase IA: folE; GTP cyclohydrolase IB: folE2.
- 7,8-Dihydroneopterin 3'-triphosphate => 6-Pyruvoyltetrahydropterin. 7,8-Dihydroneopterin 3'-triphosphate <=> 6-Pyruvoyltetrahydropterin + Triphosphate (R04286, EC 4.2.3.12). Catalysed by 6-pyruvoyltetrahydropterin/6-carboxytetrahydropterin synthase: queD (BGLY_1466), BGLY_2486.
- 4-Methyl-5-(2-phosphooxyethyl)thiazole + 4-Amino-5-hydroxymethyl-2-methylpyrimidine diphosphate => Thiamin monophosphate. 4-Amino-5-hydroxymethyl-2-methylpyrimidine diphosphate + 4-Methyl-5-(2-phosphooxyethyl)thiazole <=> Diphosphate + Thiamin monophosphate (R03223, EC 2.5.1.3). Catalysed by thiamine-phosphate pyrophosphorylase: BGLY_4447.
- Menaquinone => Menaquinol. Menaquinone + H+ + NADH <=> Menaquinol + NAD+ (R02964, EC 1.6.5.2). Catalysed by NAD(P)H dehydrogenase (quinone): BGLY_0888; NAD(P)H dehydrogenase (quinone): BGLY_0982; NAD(P)H dehydrogenase (quinone): BGLY_2456.
- NAD+ => NADP+. ATP + NAD+ <=> ADP + NADP+ (R00104, EC 2.7.1.23). Catalysed by NAD+ kinase: nadK1 (BGLY_1274), nadK2 (BGLY_3481).
- Dihydrofolate <=> Folate. Dihydrofolate + NAD+ <=> Folate + NADH + H+ (R02235, EC 1.5.1.3). Catalysed by dihydrofolate reductase: dfrA.
- Folate => Tetrahydrofolate. Tetrahydrofolate + 2 NAD+ <=> Folate + 2 NADH + 2 H+ (R00937, EC 1.5.1.3). Catalysed by dihydrofolate reductase: dfrA.
- Tetrahydrofolate <=> THF-L-glutamate. ATP + Tetrahydrofolate + L-Glutamate <=> ADP + Orthophosphate + THF-L-glutamate (R00942, EC 6.3.2.17). Catalysed by dihydrofolate synthase / folylpolyglutamate synthase: BGLY_3265.
- Folate => Tetrahydrofolate. Tetrahydrofolate + 2 NADP+ <=> Folate + 2 NADPH + 2 H+ (R00940, EC 1.5.1.3). Catalysed by dihydrofolate reductase: dfrA.
- Dihydrofolate <=> Folate. Dihydrofolate + NADP+ <=> Folate + NADPH + H+ (R02236, EC 1.5.1.3). Catalysed by dihydrofolate reductase: dfrA.
- Thiamine => 5-(2-Hydroxyethyl)-4-methylthiazole + 4-Amino-5-hydroxymethyl-2-methylpyrimidine. Thiamine + H2O <=> 4-Amino-5-hydroxymethyl-2-methylpyrimidine + 5-(2-Hydroxyethyl)-4-methylthiazole + H+ (R02133, EC 3.5.99.2). Catalysed by thiaminase (transcriptional activator TenA): BGLY_1278, BGLY_4596.
- 4-Amino-5-hydroxymethyl-2-methylpyrimidine => 4-Amino-2-methyl-5-(phosphooxymethyl)pyrimidine. ATP + 4-Amino-5-hydroxymethyl-2-methylpyrimidine <=> ADP + 4-Amino-2-methyl-5-(phosphooxymethyl)pyrimidine (R03471, EC 2.7.1.49). Catalysed by hydroxymethylpyrimidine/phosphomethylpyrimidine kinase: BGLY_1284.
- 5-(2-Hydroxyethyl)-4-methylthiazole => 4-Methyl-5-(2-phosphooxyethyl)thiazole. ATP + 5-(2-Hydroxyethyl)-4-methylthiazole <=> ADP + 4-Methyl-5-(2-phosphooxyethyl)thiazole (R04448, EC 2.7.1.50). Catalysed by hydroxyethylthiazole kinase: thiM (BGLY_4448).
- Enzyme N6-(dihydrolipoyl)lysine <=> Enzyme N6-(lipoyl)lysine. Enzyme N6-(dihydrolipoyl)lysine + NAD+ <=> Enzyme N6-(lipoyl)lysine + NADH + H+ (R07618, EC 1.8.1.4). Catalysed by dihydrolipoyl dehydrogenase: BGLY_0871, pdhD (BGLY_1671), bfmBC (BGLY_2861).
- Pyridoxal <=> Pyridoxal phosphate. ATP + Pyridoxal <=> ADP + Pyridoxal phosphate (R00174, EC 2.7.1.35). Catalysed by pyridoxine kinase: pdxK (BGLY_4418).
- L-Methionine => S-Adenosyl-L-methionine. Orthophosphate + Diphosphate + S-Adenosyl-L-methionine <=> ATP + L-Methionine + H2O (R00177, EC 2.5.1.6). Catalysed by S-adenosylmethionine synthetase: metK (BGLY_3604).
- Nicotinate => Nicotinate D-ribonucleotide. Nicotinate D-ribonucleotide + Diphosphate + ADP + Orthophosphate <=> Nicotinate + 5-Phospho-alpha-D-ribose 1-diphosphate + ATP + H2O + H+ (R01724, EC 6.3.4.21). Catalysed by nicotinate phosphoribosyltransferase: pncB (BGLY_3747).
- Cob(I)alamin => Cobamide coenzyme. ATP + Cob(I)alamin <=> Triphosphate + Cobamide coenzyme (R01492, EC 2.5.1.17). Catalysed by cob(I)alamin adenosyltransferase: BGLY_3894.
- Pyridoxine <=> Pyridoxine phosphate. ATP + Pyridoxine <=> ADP + Pyridoxine phosphate (R01909, EC 2.7.1.35). Catalysed by pyridoxine kinase: pdxK.
- L-Cysteine => [Enzyme]-S-sulfanylcysteine. [Enzyme]-cysteine + L-Cysteine <=> [Enzyme]-S-sulfanylcysteine + L-Alanine (R07460, EC 2.8.1.7). Catalysed by cysteine desulfurase: yrvO (BGLY_3202), BGLY_3243, nifZ (BGLY_3488).
- Octanoic acid => [Lipoyl-carrier protein E2]-N6-octanoyl-L-lysine. ATP + Octanoic acid + Lipoyl-carrier protein E2 <=> [Lipoyl-carrier protein E2]-N6-octanoyl-L-lysine + AMP + Diphosphate (R12429, EC 6.3.1.20). Catalysed by lipoate---protein ligase: lplJ (BGLY_1139).
- 7,8-Dihydrobiopterin => Tetrahydrobiopterin. Tetrahydrobiopterin + NADP+ <=> 7,8-Dihydrobiopterin + NADPH + H+ (R11765, EC 1.5.1.3). Catalysed by dihydrofolate reductase: dfrA.
- THF-polyglutamate <=> THF-polyglutamate. ATP + THF-polyglutamate(n) + L-Glutamate <=> ADP + Orthophosphate + THF-polyglutamate(n+1) (R04241, EC 6.3.2.17). Catalysed by dihydrofolate synthase / folylpolyglutamate synthase: BGLY_3265.

The pathway described above: Biosynthesis of cofactors - Bacillus glycinifermentans
KEGG pathway bgy01240

Modules complete in this genome:
- Riboflavin biosynthesis, plants and bacteria, GTP => riboflavin/FMN/FAD (M00125)
- Tetrahydrofolate biosynthesis, GTP => THF (M00126)
- Adenine ribonucleotide biosynthesis, IMP => ADP,ATP (M00049)
- Pyrimidine ribonucleotide biosynthesis, UMP => UDP/UTP,CDP/CTP (M00052)
- C1-unit interconversion, prokaryotes (M00140)
- NAD biosynthesis, aspartate => quinolinate => NAD (M00115)
- Menaquinone biosynthesis, chorismate (+ polyprenyl-PP) => menaquinol (M00116)
- Pantothenate biosynthesis, valine/L-aspartate => pantothenate (M00119)
- Coenzyme A biosynthesis, pantothenate => CoA (M00120)
- Biotin biosynthesis, pimeloyl-ACP/CoA => biotin (M00123)
- Biotin biosynthesis, BioI pathway, long-chain-acyl-ACP => pimeloyl-ACP => biotin (M00573)
- Biotin biosynthesis, BioW pathway, pimelate => pimeloyl-CoA => biotin (M00577)
- Siroheme biosynthesis, glutamyl-tRNA => siroheme (M00846)
- Lipoic acid biosynthesis, animals and bacteria, octanoyl-ACP => dihydrolipoyl-H => dihydrolipoyl-E2 (M00883)
- Molybdenum cofactor biosynthesis, GTP => molybdenum cofactor (M00880)
- Heme biosynthesis, bacteria, glutamyl-tRNA => coproporphyrin III => heme (M00926)
- Pyridoxal phosphate biosynthesis, R5P + glyceraldehyde-3P + glutamine => pyridoxal-P (M00916)
- Thiamine biosynthesis, prokaryotes, AIR (+ DXP/glycine) => TMP/TPP (M00895)
